Metabolic pathways - Ectopseudomonas mendocina NK-01 (part 1 of 9)
KEGG pathway pmk01100
Organism: Ectopseudomonas mendocina NK-01 (Prokaryotes > Bacteria > other Gammaproteobacteria > Ectopseudomonas)
Projected from a reference pathway through KEGG orthologs, so not all of it need apply to this organism.
Class: Pathway map

Fatty acid biosynthesis, elongation (module M00083, complete in this genome)
Step 1: Acetyl-[acyl-carrier protein] + Malonyl-[acyl-carrier protein] <=> Acetoacetyl-[acp]. Acetyl-[acyl-carrier protein] + Malonyl-[acyl-carrier protein] <=> Acetoacetyl-[acp] + CO2 + Acyl-carrier protein (R04355, EC 2.3.1.179, 2.3.1.41). Catalysed by 3-oxoacyl-[acyl-carrier-protein] synthase I: MDS_0601, MDS_0613, MDS_2296; 3-oxoacyl-[acyl-carrier-protein] synthase II: MDS_0610, MDS_1684.
Step 2: Acetoacetyl-[acp] <=> (3R)-3-Hydroxybutanoyl-[acyl-carrier protein]. (3R)-3-Hydroxybutanoyl-[acyl-carrier protein] + NADP+ <=> Acetoacetyl-[acp] + NADPH + H+ (R04533, EC 1.1.1.100). Catalysed by 3-oxoacyl-[acyl-carrier protein] reductase: MDS_0611, MDS_0848, MDS_1682, MDS_2136, MDS_3506, MDS_3986, MDS_4194.
Step 3: (3R)-3-Hydroxybutanoyl-[acyl-carrier protein] <=> But-2-enoyl-[acyl-carrier protein]. (3R)-3-Hydroxybutanoyl-[acyl-carrier protein] <=> But-2-enoyl-[acyl-carrier protein] + H2O (R04428, EC 4.2.1.59). Catalysed by 3-hydroxyacyl-[acyl-carrier protein] dehydratase / trans-2-decenoyl-[acyl-carrier protein] isomerase: MDS_2297; 3-hydroxyacyl-[acyl-carrier-protein] dehydratase: MDS_3319.
Step 4: But-2-enoyl-[acyl-carrier protein] <=> Butyryl-[acp]. Butyryl-[acp] + NAD+ <=> But-2-enoyl-[acyl-carrier protein] + NADH + H+ (R04429, EC 1.3.1.9). Catalysed by enoyl-[acyl-carrier protein] reductase I: MDS_2209. Alternatively: Butyryl-[acp] + NADP+ <=> But-2-enoyl-[acyl-carrier protein] + NADPH + H+ (R04430, EC 1.3.1.10). Catalysed by enoyl-[acyl-carrier protein] reductase I: MDS_2209.
Step 5: Butyryl-[acp] + Malonyl-[acyl-carrier protein] <=> 3-Oxohexanoyl-[acp]. Butyryl-[acp] + Malonyl-[acyl-carrier protein] <=> 3-Oxohexanoyl-[acp] + CO2 + Acyl-carrier protein (R04952, EC 2.3.1.179, 2.3.1.41). Catalysed by 3-oxoacyl-[acyl-carrier-protein] synthase I: MDS_0601, MDS_0613, MDS_2296; 3-oxoacyl-[acyl-carrier-protein] synthase II: MDS_0610, MDS_1684.
Step 6: 3-Oxohexanoyl-[acp] <=> (3R)-3-Hydroxyhexanoyl-[acyl-carrier protein]. (3R)-3-Hydroxyhexanoyl-[acyl-carrier protein] + NADP+ <=> 3-Oxohexanoyl-[acp] + NADPH + H+ (R04953, EC 1.1.1.100). Catalysed by 3-oxoacyl-[acyl-carrier protein] reductase: MDS_0611, MDS_0848, MDS_1682, MDS_2136, MDS_3506, MDS_3986, MDS_4194.
Step 7: (3R)-3-Hydroxyhexanoyl-[acyl-carrier protein] <=> trans-Hex-2-enoyl-[acp]. (3R)-3-Hydroxyhexanoyl-[acyl-carrier protein] <=> trans-Hex-2-enoyl-[acp] + H2O (R04954, EC 4.2.1.59). Catalysed by 3-hydroxyacyl-[acyl-carrier protein] dehydratase / trans-2-decenoyl-[acyl-carrier protein] isomerase: MDS_2297; 3-hydroxyacyl-[acyl-carrier-protein] dehydratase: MDS_3319.
Step 8: trans-Hex-2-enoyl-[acp] <=> Hexanoyl-[acp]. Hexanoyl-[acp] + NAD+ <=> trans-Hex-2-enoyl-[acp] + NADH + H+ (R04955, EC 1.3.1.9). Catalysed by enoyl-[acyl-carrier protein] reductase I: MDS_2209. Alternatively: Hexanoyl-[acp] + NADP+ <=> trans-Hex-2-enoyl-[acp] + NADPH + H+ (R04956, EC 1.3.1.10). Catalysed by enoyl-[acyl-carrier protein] reductase I: MDS_2209.
Step 9: Hexanoyl-[acp] + Malonyl-[acyl-carrier protein] <=> 3-Oxooctanoyl-[acp]. Hexanoyl-[acp] + Malonyl-[acyl-carrier protein] <=> 3-Oxooctanoyl-[acp] + CO2 + Acyl-carrier protein (R04957, EC 2.3.1.179, 2.3.1.41). Catalysed by 3-oxoacyl-[acyl-carrier-protein] synthase I: MDS_0601, MDS_0613, MDS_2296; 3-oxoacyl-[acyl-carrier-protein] synthase II: MDS_0610, MDS_1684.
Step 10: 3-Oxooctanoyl-[acp] <=> (3R)-3-Hydroxyoctanoyl-[acyl-carrier protein]. (3R)-3-Hydroxyoctanoyl-[acyl-carrier protein] + NADP+ <=> 3-Oxooctanoyl-[acp] + NADPH + H+ (R04536, EC 1.1.1.100). Catalysed by 3-oxoacyl-[acyl-carrier protein] reductase: MDS_0611, MDS_0848, MDS_1682, MDS_2136, MDS_3506, MDS_3986, MDS_4194.
Step 11: (3R)-3-Hydroxyoctanoyl-[acyl-carrier protein] <=> trans-Oct-2-enoyl-[acp]. (3R)-3-Hydroxyoctanoyl-[acyl-carrier protein] <=> trans-Oct-2-enoyl-[acp] + H2O (R04537, EC 4.2.1.59). Catalysed by 3-hydroxyacyl-[acyl-carrier protein] dehydratase / trans-2-decenoyl-[acyl-carrier protein] isomerase: MDS_2297; 3-hydroxyacyl-[acyl-carrier-protein] dehydratase: MDS_3319.
Step 12: trans-Oct-2-enoyl-[acp] <=> Octanoyl-[acp]. Octanoyl-[acp] + NAD+ <=> trans-Oct-2-enoyl-[acp] + NADH + H+ (R04958, EC 1.3.1.9). Catalysed by enoyl-[acyl-carrier protein] reductase I: MDS_2209. Alternatively: Octanoyl-[acp] + NADP+ <=> trans-Oct-2-enoyl-[acp] + NADPH + H+ (R04959, EC 1.3.1.10). Catalysed by enoyl-[acyl-carrier protein] reductase I: MDS_2209.
Step 13: Octanoyl-[acp] + Malonyl-[acyl-carrier protein] <=> 3-Oxodecanoyl-[acp]. Octanoyl-[acp] + Malonyl-[acyl-carrier protein] <=> 3-Oxodecanoyl-[acp] + CO2 + Acyl-carrier protein (R04960, EC 2.3.1.179, 2.3.1.41). Catalysed by 3-oxoacyl-[acyl-carrier-protein] synthase I: MDS_0601, MDS_0613, MDS_2296; 3-oxoacyl-[acyl-carrier-protein] synthase II: MDS_0610, MDS_1684.
Step 14: 3-Oxodecanoyl-[acp] <=> (3R)-3-Hydroxydecanoyl-[acyl-carrier protein]. (3R)-3-Hydroxydecanoyl-[acyl-carrier protein] + NADP+ <=> 3-Oxodecanoyl-[acp] + NADPH (R04534, EC 1.1.1.100). Catalysed by 3-oxoacyl-[acyl-carrier protein] reductase: MDS_0611, MDS_0848, MDS_1682, MDS_2136, MDS_3506, MDS_3986, MDS_4194.
Step 15: (3R)-3-Hydroxydecanoyl-[acyl-carrier protein] <=> trans-Dec-2-enoyl-[acp]. (3R)-3-Hydroxydecanoyl-[acyl-carrier protein] <=> trans-Dec-2-enoyl-[acp] + H2O (R04535, EC 4.2.1.59). Catalysed by 3-hydroxyacyl-[acyl-carrier protein] dehydratase / trans-2-decenoyl-[acyl-carrier protein] isomerase: MDS_2297; 3-hydroxyacyl-[acyl-carrier-protein] dehydratase: MDS_3319.
Step 16: trans-Dec-2-enoyl-[acp] <=> Decanoyl-[acp]. Decanoyl-[acp] + NAD+ <=> trans-Dec-2-enoyl-[acp] + NADH + H+ (R04961, EC 1.3.1.9). Catalysed by enoyl-[acyl-carrier protein] reductase I: MDS_2209. Alternatively: Decanoyl-[acp] + NADP+ <=> trans-Dec-2-enoyl-[acp] + NADPH + H+ (R04962, EC 1.3.1.10). Catalysed by enoyl-[acyl-carrier protein] reductase I: MDS_2209.
Step 17: Decanoyl-[acp] + Malonyl-[acyl-carrier protein] <=> 3-Oxododecanoyl-[acp]. Decanoyl-[acp] + Malonyl-[acyl-carrier protein] <=> 3-Oxododecanoyl-[acp] + CO2 + Acyl-carrier protein (R04963, EC 2.3.1.179, 2.3.1.41). Catalysed by 3-oxoacyl-[acyl-carrier-protein] synthase I: MDS_0601, MDS_0613, MDS_2296; 3-oxoacyl-[acyl-carrier-protein] synthase II: MDS_0610, MDS_1684.
Step 18: 3-Oxododecanoyl-[acp] <=> (3R)-3-Hydroxydodecanoyl-[acyl-carrier protein]. (3R)-3-Hydroxydodecanoyl-[acyl-carrier protein] + NADP+ <=> 3-Oxododecanoyl-[acp] + NADPH + H+ (R04964, EC 1.1.1.100). Catalysed by 3-oxoacyl-[acyl-carrier protein] reductase: MDS_0611, MDS_0848, MDS_1682, MDS_2136, MDS_3506, MDS_3986, MDS_4194.
Step 19: (3R)-3-Hydroxydodecanoyl-[acyl-carrier protein] <=> trans-Dodec-2-enoyl-[acp]. (3R)-3-Hydroxydodecanoyl-[acyl-carrier protein] <=> trans-Dodec-2-enoyl-[acp] + H2O (R04965, EC 4.2.1.59). Catalysed by 3-hydroxyacyl-[acyl-carrier protein] dehydratase / trans-2-decenoyl-[acyl-carrier protein] isomerase: MDS_2297; 3-hydroxyacyl-[acyl-carrier-protein] dehydratase: MDS_3319.
Step 20: trans-Dodec-2-enoyl-[acp] <=> Dodecanoyl-[acyl-carrier protein]. Dodecanoyl-[acyl-carrier protein] + NAD+ <=> trans-Dodec-2-enoyl-[acp] + NADH + H+ (R04724, EC 1.3.1.9). Catalysed by enoyl-[acyl-carrier protein] reductase I: MDS_2209. Alternatively: Dodecanoyl-[acyl-carrier protein] + NADP+ <=> trans-Dodec-2-enoyl-[acp] + NADPH + H+ (R04725, EC 1.3.1.10). Catalysed by enoyl-[acyl-carrier protein] reductase I: MDS_2209.
Step 21: Dodecanoyl-[acyl-carrier protein] + Malonyl-[acyl-carrier protein] <=> 3-Oxotetradecanoyl-[acp]. Dodecanoyl-[acyl-carrier protein] + Malonyl-[acyl-carrier protein] <=> 3-Oxotetradecanoyl-[acp] + CO2 + Acyl-carrier protein (R04726, EC 2.3.1.179, 2.3.1.41). Catalysed by 3-oxoacyl-[acyl-carrier-protein] synthase I: MDS_0601, MDS_0613, MDS_2296; 3-oxoacyl-[acyl-carrier-protein] synthase II: MDS_0610, MDS_1684.
Step 22: 3-Oxotetradecanoyl-[acp] <=> (3R)-3-Hydroxytetradecanoyl-[acyl-carrier protein]. (3R)-3-Hydroxytetradecanoyl-[acyl-carrier protein] + NADP+ <=> 3-Oxotetradecanoyl-[acp] + NADPH + H+ (R04566, EC 1.1.1.100). Catalysed by 3-oxoacyl-[acyl-carrier protein] reductase: MDS_0611, MDS_0848, MDS_1682, MDS_2136, MDS_3506, MDS_3986, MDS_4194.
Step 23: (3R)-3-Hydroxytetradecanoyl-[acyl-carrier protein] <=> trans-Tetradec-2-enoyl-[acp]. (3R)-3-Hydroxytetradecanoyl-[acyl-carrier protein] <=> trans-Tetradec-2-enoyl-[acp] + H2O (R04568, EC 4.2.1.59). Catalysed by 3-hydroxyacyl-[acyl-carrier protein] dehydratase / trans-2-decenoyl-[acyl-carrier protein] isomerase: MDS_2297; 3-hydroxyacyl-[acyl-carrier-protein] dehydratase: MDS_3319.
Step 24: trans-Tetradec-2-enoyl-[acp] <=> Tetradecanoyl-[acp]. Tetradecanoyl-[acp] + NAD+ <=> trans-Tetradec-2-enoyl-[acp] + NADH + H+ (R04966, EC 1.3.1.9). Catalysed by enoyl-[acyl-carrier protein] reductase I: MDS_2209. Alternatively: Tetradecanoyl-[acp] + NADP+ <=> trans-Tetradec-2-enoyl-[acp] + NADPH + H+ (R04967, EC 1.3.1.10). Catalysed by enoyl-[acyl-carrier protein] reductase I: MDS_2209.
Step 25: Tetradecanoyl-[acp] + Malonyl-[acyl-carrier protein] <=> 3-Oxohexadecanoyl-[acp]. Tetradecanoyl-[acp] + Malonyl-[acyl-carrier protein] <=> 3-Oxohexadecanoyl-[acp] + CO2 + Acyl-carrier protein (R04968, EC 2.3.1.179, 2.3.1.41). Catalysed by 3-oxoacyl-[acyl-carrier-protein] synthase I: MDS_0601, MDS_0613, MDS_2296; 3-oxoacyl-[acyl-carrier-protein] synthase II: MDS_0610, MDS_1684.
Step 26: 3-Oxohexadecanoyl-[acp] <=> (3R)-3-Hydroxypalmitoyl-[acyl-carrier protein]. (3R)-3-Hydroxypalmitoyl-[acyl-carrier protein] + NADP+ <=> 3-Oxohexadecanoyl-[acp] + NADPH + H+ (R04543, EC 1.1.1.100). Catalysed by 3-oxoacyl-[acyl-carrier protein] reductase: MDS_0611, MDS_0848, MDS_1682, MDS_2136, MDS_3506, MDS_3986, MDS_4194.
Step 27: (3R)-3-Hydroxypalmitoyl-[acyl-carrier protein] <=> trans-Hexadec-2-enoyl-[acp]. (3R)-3-Hydroxypalmitoyl-[acyl-carrier protein] <=> trans-Hexadec-2-enoyl-[acp] + H2O (R04544, EC 4.2.1.59). Catalysed by 3-hydroxyacyl-[acyl-carrier protein] dehydratase / trans-2-decenoyl-[acyl-carrier protein] isomerase: MDS_2297; 3-hydroxyacyl-[acyl-carrier-protein] dehydratase: MDS_3319.
Step 28: trans-Hexadec-2-enoyl-[acp] <=> Hexadecanoyl-[acp]. Hexadecanoyl-[acp] + NAD+ <=> trans-Hexadec-2-enoyl-[acp] + NADH + H+ (R04969, EC 1.3.1.9). Catalysed by enoyl-[acyl-carrier protein] reductase I: MDS_2209. Alternatively: Hexadecanoyl-[acp] + NADP+ <=> trans-Hexadec-2-enoyl-[acp] + NADPH + H+ (R04970, EC 1.3.1.10). Catalysed by enoyl-[acyl-carrier protein] reductase I: MDS_2209.

beta-Oxidation (module M00087, complete in this genome)
Step 1: Palmitoyl-CoA <=> trans-Hexadec-2-enoyl-CoA. Palmitoyl-CoA + FAD <=> trans-Hexadec-2-enoyl-CoA + FADH2 (R01279, EC 1.3.8.7, 1.3.8.8, 1.3.99.-). Catalysed by acyl-CoA dehydrogenase: MDS_0672, MDS_2067, MDS_2330, MDS_3406; long-chain-acyl-CoA dehydrogenase: MDS_0985, MDS_3250; acyl-CoA dehydrogenase: MDS_2981.
Step 2: trans-Hexadec-2-enoyl-CoA <=> (S)-3-Hydroxyhexadecanoyl-CoA. (S)-3-Hydroxyhexadecanoyl-CoA <=> trans-Hexadec-2-enoyl-CoA + H2O (R04738, EC 4.2.1.17). Catalysed by enoyl-CoA hydratase: MDS_2861; 3-hydroxyacyl-CoA dehydrogenase / enoyl-CoA hydratase / 3-hydroxybutyryl-CoA epimerase: MDS_2116; 3-hydroxyacyl-CoA dehydrogenase / enoyl-CoA hydratase / 3-hydroxybutyryl-CoA epimerase / enoyl-CoA isomerase: MDS_1633.
Step 3: (S)-3-Hydroxyhexadecanoyl-CoA <=> 3-Oxopalmitoyl-CoA. (S)-3-Hydroxyhexadecanoyl-CoA + NAD+ <=> 3-Oxopalmitoyl-CoA + NADH + H+ (R04737, EC 1.1.1.35). Catalysed by 3-hydroxyacyl-CoA dehydrogenase / enoyl-CoA hydratase / 3-hydroxybutyryl-CoA epimerase: MDS_2116; 3-hydroxyacyl-CoA dehydrogenase / enoyl-CoA hydratase / 3-hydroxybutyryl-CoA epimerase / enoyl-CoA isomerase: MDS_1633; 3-hydroxyacyl-CoA dehydrogenase: MDS_2754.
Step 4: 3-Oxopalmitoyl-CoA <=> Tetradecanoyl-CoA + Acetyl-CoA. Tetradecanoyl-CoA + Acetyl-CoA <=> CoA + 3-Oxopalmitoyl-CoA (R03991, EC 2.3.1.16). Catalysed by acetyl-CoA acyltransferase: MDS_1634, MDS_3526.
Step 5: Tetradecanoyl-CoA <=> trans-Tetradec-2-enoyl-CoA. Tetradecanoyl-CoA + FAD <=> trans-Tetradec-2-enoyl-CoA + FADH2 (R03990, EC 1.3.8.7, 1.3.8.8, 1.3.99.-). Catalysed by acyl-CoA dehydrogenase: MDS_0672, MDS_2067, MDS_2330, MDS_3406; long-chain-acyl-CoA dehydrogenase: MDS_0985, MDS_3250; acyl-CoA dehydrogenase: MDS_2981.
Step 6: trans-Tetradec-2-enoyl-CoA <=> (S)-3-Hydroxytetradecanoyl-CoA. (S)-3-Hydroxytetradecanoyl-CoA <=> trans-Tetradec-2-enoyl-CoA + H2O (R04740, EC 4.2.1.17). Catalysed by enoyl-CoA hydratase: MDS_2861; 3-hydroxyacyl-CoA dehydrogenase / enoyl-CoA hydratase / 3-hydroxybutyryl-CoA epimerase: MDS_2116; 3-hydroxyacyl-CoA dehydrogenase / enoyl-CoA hydratase / 3-hydroxybutyryl-CoA epimerase / enoyl-CoA isomerase: MDS_1633.
Step 7: (S)-3-Hydroxytetradecanoyl-CoA <=> 3-Oxotetradecanoyl-CoA. (S)-3-Hydroxytetradecanoyl-CoA + NAD+ <=> 3-Oxotetradecanoyl-CoA + NADH (R04739, EC 1.1.1.35). Catalysed by 3-hydroxyacyl-CoA dehydrogenase / enoyl-CoA hydratase / 3-hydroxybutyryl-CoA epimerase: MDS_2116; 3-hydroxyacyl-CoA dehydrogenase / enoyl-CoA hydratase / 3-hydroxybutyryl-CoA epimerase / enoyl-CoA isomerase: MDS_1633; 3-hydroxyacyl-CoA dehydrogenase: MDS_2754.
Step 8: 3-Oxotetradecanoyl-CoA <=> Lauroyl-CoA + Acetyl-CoA. Lauroyl-CoA + Acetyl-CoA <=> CoA + 3-Oxotetradecanoyl-CoA (R03858, EC 2.3.1.16). Catalysed by acetyl-CoA acyltransferase: MDS_1634, MDS_3526.
Step 9: Lauroyl-CoA <=> 2-trans-Dodecenoyl-CoA. Lauroyl-CoA + FAD <=> 2-trans-Dodecenoyl-CoA + FADH2 (R03857, EC 1.3.8.7, 1.3.8.8, 1.3.99.-). Catalysed by acyl-CoA dehydrogenase: MDS_0672, MDS_2067, MDS_2330, MDS_3406; long-chain-acyl-CoA dehydrogenase: MDS_0985, MDS_3250; acyl-CoA dehydrogenase: MDS_2981.
Step 10: 2-trans-Dodecenoyl-CoA <=> (S)-3-Hydroxydodecanoyl-CoA. (S)-3-Hydroxydodecanoyl-CoA <=> 2-trans-Dodecenoyl-CoA + H2O (R04170, EC 4.2.1.17). Catalysed by enoyl-CoA hydratase: MDS_2861; 3-hydroxyacyl-CoA dehydrogenase / enoyl-CoA hydratase / 3-hydroxybutyryl-CoA epimerase: MDS_2116; 3-hydroxyacyl-CoA dehydrogenase / enoyl-CoA hydratase / 3-hydroxybutyryl-CoA epimerase / enoyl-CoA isomerase: MDS_1633.
Step 11: (S)-3-Hydroxydodecanoyl-CoA <=> 3-Oxododecanoyl-CoA. (S)-3-Hydroxydodecanoyl-CoA + NAD+ <=> 3-Oxododecanoyl-CoA + NADH + H+ (R04741, EC 1.1.1.35). Catalysed by 3-hydroxyacyl-CoA dehydrogenase / enoyl-CoA hydratase / 3-hydroxybutyryl-CoA epimerase: MDS_2116; 3-hydroxyacyl-CoA dehydrogenase / enoyl-CoA hydratase / 3-hydroxybutyryl-CoA epimerase / enoyl-CoA isomerase: MDS_1633; 3-hydroxyacyl-CoA dehydrogenase: MDS_2754.
Step 12: 3-Oxododecanoyl-CoA <=> Decanoyl-CoA + Acetyl-CoA. Decanoyl-CoA + Acetyl-CoA <=> CoA + 3-Oxododecanoyl-CoA (R04742, EC 2.3.1.16). Catalysed by acetyl-CoA acyltransferase: MDS_1634, MDS_3526.
Step 13: Decanoyl-CoA <=> trans-Dec-2-enoyl-CoA. Decanoyl-CoA + FAD <=> trans-Dec-2-enoyl-CoA + FADH2 (R04754, EC 1.3.8.7, 1.3.8.8, 1.3.99.-). Catalysed by acyl-CoA dehydrogenase: MDS_0672, MDS_2067, MDS_2330, MDS_3406; long-chain-acyl-CoA dehydrogenase: MDS_0985, MDS_3250; acyl-CoA dehydrogenase: MDS_2981.
Step 14: trans-Dec-2-enoyl-CoA <=> (S)-Hydroxydecanoyl-CoA. (S)-Hydroxydecanoyl-CoA <=> trans-Dec-2-enoyl-CoA + H2O (R04744, EC 4.2.1.17). Catalysed by enoyl-CoA hydratase: MDS_2861; 3-hydroxyacyl-CoA dehydrogenase / enoyl-CoA hydratase / 3-hydroxybutyryl-CoA epimerase: MDS_2116; 3-hydroxyacyl-CoA dehydrogenase / enoyl-CoA hydratase / 3-hydroxybutyryl-CoA epimerase / enoyl-CoA isomerase: MDS_1633.
Step 15: (S)-Hydroxydecanoyl-CoA <=> 3-Oxodecanoyl-CoA. (S)-Hydroxydecanoyl-CoA + NAD+ <=> 3-Oxodecanoyl-CoA + NADH + H+ (R04743, EC 1.1.1.35). Catalysed by 3-hydroxyacyl-CoA dehydrogenase: MDS_2754.
Step 16: 3-Oxodecanoyl-CoA <=> Octanoyl-CoA + Acetyl-CoA. Octanoyl-CoA + Acetyl-CoA <=> CoA + 3-Oxodecanoyl-CoA (R03778, EC 2.3.1.16). Catalysed by acetyl-CoA acyltransferase: MDS_1634, MDS_3526.
Step 17: Octanoyl-CoA <=> trans-Oct-2-enoyl-CoA. Octanoyl-CoA + FAD <=> trans-Oct-2-enoyl-CoA + FADH2 (R03777, EC 1.3.8.7, 1.3.8.8, 1.3.99.-). Catalysed by acyl-CoA dehydrogenase: MDS_0672, MDS_2067, MDS_2330, MDS_3406; long-chain-acyl-CoA dehydrogenase: MDS_0985, MDS_3250; acyl-CoA dehydrogenase: MDS_2981.
Step 18: trans-Oct-2-enoyl-CoA <=> (S)-3-Hydroxyoctanoyl-CoA. (S)-3-Hydroxyoctanoyl-CoA <=> trans-Oct-2-enoyl-CoA + H2O (R04746, EC 4.2.1.17). Catalysed by enoyl-CoA hydratase: MDS_2861; 3-hydroxyacyl-CoA dehydrogenase / enoyl-CoA hydratase / 3-hydroxybutyryl-CoA epimerase: MDS_2116; 3-hydroxyacyl-CoA dehydrogenase / enoyl-CoA hydratase / 3-hydroxybutyryl-CoA epimerase / enoyl-CoA isomerase: MDS_1633.
Step 19: (S)-3-Hydroxyoctanoyl-CoA <=> 3-Oxooctanoyl-CoA. (S)-3-Hydroxyoctanoyl-CoA + NAD+ <=> 3-Oxooctanoyl-CoA + NADH + H+ (R04745, EC 1.1.1.35). Catalysed by 3-hydroxyacyl-CoA dehydrogenase / enoyl-CoA hydratase / 3-hydroxybutyryl-CoA epimerase: MDS_2116; 3-hydroxyacyl-CoA dehydrogenase / enoyl-CoA hydratase / 3-hydroxybutyryl-CoA epimerase / enoyl-CoA isomerase: MDS_1633; 3-hydroxyacyl-CoA dehydrogenase: MDS_2754.
Step 20: 3-Oxooctanoyl-CoA <=> Hexanoyl-CoA + Acetyl-CoA. Hexanoyl-CoA + Acetyl-CoA <=> CoA + 3-Oxooctanoyl-CoA (R04747, EC 2.3.1.16). Catalysed by acetyl-CoA acyltransferase: MDS_1634, MDS_3526.
Step 21: Hexanoyl-CoA <=> trans-Hex-2-enoyl-CoA. Hexanoyl-CoA + FAD <=> trans-Hex-2-enoyl-CoA + FADH2 (R04751, EC 1.3.8.1, 1.3.8.7, 1.3.8.8, 1.3.99.-). Catalysed by butyryl-CoA dehydrogenase: MDS_2682; acyl-CoA dehydrogenase: MDS_0672, MDS_2067, MDS_2330, MDS_3406; long-chain-acyl-CoA dehydrogenase: MDS_0985, MDS_3250; acyl-CoA dehydrogenase: MDS_2981.
Step 22: trans-Hex-2-enoyl-CoA <=> (S)-Hydroxyhexanoyl-CoA. (S)-Hydroxyhexanoyl-CoA <=> trans-Hex-2-enoyl-CoA + H2O (R04749, EC 4.2.1.17). Catalysed by enoyl-CoA hydratase: MDS_2861; 3-hydroxyacyl-CoA dehydrogenase / enoyl-CoA hydratase / 3-hydroxybutyryl-CoA epimerase: MDS_2116; 3-hydroxyacyl-CoA dehydrogenase / enoyl-CoA hydratase / 3-hydroxybutyryl-CoA epimerase / enoyl-CoA isomerase: MDS_1633.
Step 23: (S)-Hydroxyhexanoyl-CoA <=> 3-Oxohexanoyl-CoA. (S)-Hydroxyhexanoyl-CoA + NAD+ <=> 3-Oxohexanoyl-CoA + NADH + H+ (R04748, EC 1.1.1.35). Catalysed by 3-hydroxyacyl-CoA dehydrogenase / enoyl-CoA hydratase / 3-hydroxybutyryl-CoA epimerase: MDS_2116; 3-hydroxyacyl-CoA dehydrogenase / enoyl-CoA hydratase / 3-hydroxybutyryl-CoA epimerase / enoyl-CoA isomerase: MDS_1633; 3-hydroxyacyl-CoA dehydrogenase: MDS_2754.
Step 24: 3-Oxohexanoyl-CoA <=> Butanoyl-CoA + Acetyl-CoA. Acetyl-CoA + Butanoyl-CoA <=> CoA + 3-Oxohexanoyl-CoA (R01177, EC 2.3.1.16, 2.3.1.9). Catalysed by acetyl-CoA C-acetyltransferase: MDS_0849, MDS_1190, MDS_2115, MDS_2683, MDS_3963, MDS_4125; acetyl-CoA acyltransferase: MDS_1634, MDS_3526.
Step 25: Butanoyl-CoA <=> Crotonoyl-CoA. Butanoyl-CoA + FAD <=> FADH2 + Crotonoyl-CoA (R01175, EC 1.3.8.1, 1.3.8.7, 1.3.99.-). Catalysed by butyryl-CoA dehydrogenase: MDS_2682; acyl-CoA dehydrogenase: MDS_0672, MDS_2067, MDS_2330, MDS_3406; acyl-CoA dehydrogenase: MDS_2981.
Step 26: Crotonoyl-CoA <=> (S)-3-Hydroxybutanoyl-CoA. (S)-3-Hydroxybutanoyl-CoA <=> Crotonoyl-CoA + H2O (R03026, EC 4.2.1.17). Catalysed by enoyl-CoA hydratase: MDS_2861; 3-hydroxyacyl-CoA dehydrogenase / enoyl-CoA hydratase / 3-hydroxybutyryl-CoA epimerase: MDS_2116; 3-hydroxyacyl-CoA dehydrogenase / enoyl-CoA hydratase / 3-hydroxybutyryl-CoA epimerase / enoyl-CoA isomerase: MDS_1633.
Step 27: (S)-3-Hydroxybutanoyl-CoA <=> Acetoacetyl-CoA. (S)-3-Hydroxybutanoyl-CoA + NAD+ <=> Acetoacetyl-CoA + NADH + H+ (R01975, EC 1.1.1.35). Catalysed by 3-hydroxyacyl-CoA dehydrogenase / enoyl-CoA hydratase / 3-hydroxybutyryl-CoA epimerase: MDS_2116; 3-hydroxyacyl-CoA dehydrogenase / enoyl-CoA hydratase / 3-hydroxybutyryl-CoA epimerase / enoyl-CoA isomerase: MDS_1633; 3-hydroxyacyl-CoA dehydrogenase: MDS_2754.
Step 28: Acetoacetyl-CoA <=> Acetyl-CoA. 2 Acetyl-CoA <=> CoA + Acetoacetyl-CoA (R00238, EC 2.3.1.16, 2.3.1.9). Catalysed by acetyl-CoA C-acetyltransferase: MDS_0849, MDS_1190, MDS_2115, MDS_2683, MDS_3963, MDS_4125; acetyl-CoA acyltransferase: MDS_1634, MDS_3526.

De novo purine biosynthesis, PRPP + glutamine => IMP (module M00048, complete in this genome)
Step 1: 5-Phospho-alpha-D-ribose 1-diphosphate + L-Glutamine <=> 5-Phosphoribosylamine. 5-Phosphoribosylamine + Diphosphate + L-Glutamate <=> L-Glutamine + 5-Phospho-alpha-D-ribose 1-diphosphate + H2O (R01072, EC 2.4.2.14). Catalysed by amidophosphoribosyltransferase: MDS_2007.
Step 2: 5-Phosphoribosylamine <=> 5'-Phosphoribosylglycinamide. ATP + 5-Phosphoribosylamine + Glycine <=> ADP + Orthophosphate + 5'-Phosphoribosylglycinamide (R04144, EC 6.3.4.13). Catalysed by phosphoribosylamine---glycine ligase: MDS_0792.
Step 3: 5'-Phosphoribosylglycinamide <=> 5'-Phosphoribosyl-N-formylglycinamide. 10-Formyltetrahydrofolate + 5'-Phosphoribosylglycinamide <=> Tetrahydrofolate + 5'-Phosphoribosyl-N-formylglycinamide (R04325, EC 2.1.2.2). Catalysed by phosphoribosylglycinamide formyltransferase 1: MDS_3275. Alternatively: Formate + ATP + 5'-Phosphoribosylglycinamide <=> ADP + Orthophosphate + 5'-Phosphoribosyl-N-formylglycinamide (R06974, EC 6.3.1.21). Catalysed by phosphoribosylglycinamide formyltransferase 2: MDS_3730.
Step 4: 5'-Phosphoribosyl-N-formylglycinamide <=> 2-(Formamido)-N1-(5'-phosphoribosyl)acetamidine. ATP + 5'-Phosphoribosyl-N-formylglycinamide + L-Glutamine + H2O <=> ADP + Orthophosphate + 2-(Formamido)-N1-(5'-phosphoribosyl)acetamidine + L-Glutamate (R04463, EC 6.3.5.3). Catalysed by phosphoribosylformylglycinamidine synthase: MDS_3738.
Step 5: 2-(Formamido)-N1-(5'-phosphoribosyl)acetamidine <=> Aminoimidazole ribotide. ATP + 2-(Formamido)-N1-(5'-phosphoribosyl)acetamidine <=> ADP + Orthophosphate + Aminoimidazole ribotide (R04208, EC 6.3.3.1). Catalysed by phosphoribosylformylglycinamidine cyclo-ligase: MDS_3274.
Step 6: Aminoimidazole ribotide <=> 5-Carboxyamino-1-(5-phospho-D-ribosyl)imidazole. ATP + Aminoimidazole ribotide + HCO3- <=> ADP + Orthophosphate + 5-Carboxyamino-1-(5-phospho-D-ribosyl)imidazole (R07404, EC 6.3.4.18). Catalysed by 5-(carboxyamino)imidazole ribonucleotide synthase: MDS_0115.
Step 7: 5-Carboxyamino-1-(5-phospho-D-ribosyl)imidazole <=> 1-(5-Phospho-D-ribosyl)-5-amino-4-imidazolecarboxylate (R07405, EC 5.4.99.18). Catalysed by 5-(carboxyamino)imidazole ribonucleotide mutase: MDS_0116.
Step 8: 1-(5-Phospho-D-ribosyl)-5-amino-4-imidazolecarboxylate <=> 1-(5'-Phosphoribosyl)-5-amino-4-(N-succinocarboxamide)-imidazole. ATP + 1-(5-Phospho-D-ribosyl)-5-amino-4-imidazolecarboxylate + L-Aspartate <=> ADP + Orthophosphate + 1-(5'-Phosphoribosyl)-5-amino-4-(N-succinocarboxamide)-imidazole (R04591, EC 6.3.2.6). Catalysed by phosphoribosylaminoimidazole-succinocarboxamide synthase: MDS_3190.
Step 9: 1-(5'-Phosphoribosyl)-5-amino-4-(N-succinocarboxamide)-imidazole <=> 1-(5'-Phosphoribosyl)-5-amino-4-imidazolecarboxamide. 1-(5'-Phosphoribosyl)-5-amino-4-(N-succinocarboxamide)-imidazole <=> Fumarate + 1-(5'-Phosphoribosyl)-5-amino-4-imidazolecarboxamide (R04559, EC 4.3.2.2). Catalysed by adenylosuccinate lyase: MDS_2367.
Step 10: 1-(5'-Phosphoribosyl)-5-amino-4-imidazolecarboxamide <=> 1-(5'-Phosphoribosyl)-5-formamido-4-imidazolecarboxamide. 10-Formyltetrahydrofolate + 1-(5'-Phosphoribosyl)-5-amino-4-imidazolecarboxamide <=> Tetrahydrofolate + 1-(5'-Phosphoribosyl)-5-formamido-4-imidazolecarboxamide (R04560, EC 2.1.2.3). Catalysed by phosphoribosylaminoimidazolecarboxamide formyltransferase / IMP cyclohydrolase: MDS_0793.
Step 11: 1-(5'-Phosphoribosyl)-5-formamido-4-imidazolecarboxamide <=> IMP. IMP + H2O <=> 1-(5'-Phosphoribosyl)-5-formamido-4-imidazolecarboxamide (R01127, EC 3.5.4.10). Catalysed by phosphoribosylaminoimidazolecarboxamide formyltransferase / IMP cyclohydrolase: MDS_0793.

Citrate cycle (TCA cycle, Krebs cycle) (module M00009, complete in this genome)
Step 1: Acetyl-CoA + Oxaloacetate <=> Citrate. Citrate + CoA <=> Acetyl-CoA + H2O + Oxaloacetate (R00351, EC 2.3.3.1, 2.3.3.5). Catalysed by citrate synthase: MDS_2255, MDS_2827; 2-methylcitrate synthase: MDS_2639.
Step 2: Citrate <=> Isocitrate. Citrate <=> cis-Aconitate + H2O (R01325, EC 4.2.1.3). Catalysed by aconitate hydratase 2 / 2-methylisocitrate dehydratase: MDS_2127; aconitate hydratase A / 2-methylisocitrate dehydratase: MDS_2995. Then: Isocitrate <=> cis-Aconitate + H2O (R01900, EC 4.2.1.3). Catalysed by aconitate hydratase 2 / 2-methylisocitrate dehydratase: MDS_2127; aconitate hydratase A / 2-methylisocitrate dehydratase: MDS_2995. Alternatively: Citrate <=> Isocitrate (R01324, EC 4.2.1.3). Catalysed by aconitate hydratase 2 / 2-methylisocitrate dehydratase: MDS_2127; aconitate hydratase A / 2-methylisocitrate dehydratase: MDS_2995.
Step 3: Isocitrate <=> 2-Oxoglutarate. Isocitrate + NADP+ <=> Oxalosuccinate + NADPH + H+ (R01899, EC 1.1.1.42). Catalysed by isocitrate dehydrogenase: MDS_2373, MDS_2374. Then: Oxalosuccinate <=> 2-Oxoglutarate + CO2 (R00268, EC 1.1.1.42). Catalysed by isocitrate dehydrogenase: MDS_2373, MDS_2374. Alternatively: Isocitrate + NADP+ <=> 2-Oxoglutarate + CO2 + NADPH + H+ (R00267, EC 1.1.1.42). Catalysed by isocitrate dehydrogenase: MDS_2373, MDS_2374.
Step 4: 2-Oxoglutarate + Enzyme N6-(lipoyl)lysine => [Dihydrolipoyllysine-residue succinyltransferase] S-succinyldihydrolipoyllysine. 2-Oxoglutarate + Thiamin diphosphate <=> 3-Carboxy-1-hydroxypropyl-ThPP + CO2 (R00621, EC 1.2.4.2). Catalysed by 2-oxoglutarate dehydrogenase E1 component: MDS_2260. Then: 3-Carboxy-1-hydroxypropyl-ThPP + Enzyme N6-(lipoyl)lysine <=> [Dihydrolipoyllysine-residue succinyltransferase] S-succinyldihydrolipoyllysine + Thiamin diphosphate (R03316, EC 1.2.4.2). Catalysed by 2-oxoglutarate dehydrogenase E1 component: MDS_2260. Alternatively: 2-Oxoglutarate + Enzyme N6-(lipoyl)lysine <=> [Dihydrolipoyllysine-residue succinyltransferase] S-succinyldihydrolipoyllysine + CO2 (R01700, EC 1.2.4.2). Catalysed by 2-oxoglutarate dehydrogenase E1 component: MDS_2260.
Step 5: [Dihydrolipoyllysine-residue succinyltransferase] S-succinyldihydrolipoyllysine => Succinyl-CoA + Enzyme N6-(dihydrolipoyl)lysine. Succinyl-CoA + Enzyme N6-(dihydrolipoyl)lysine <=> CoA + [Dihydrolipoyllysine-residue succinyltransferase] S-succinyldihydrolipoyllysine (R02570, EC 2.3.1.61). Catalysed by 2-oxoglutarate dehydrogenase E2 component (dihydrolipoamide succinyltransferase): MDS_2261.
Step 6: Enzyme N6-(dihydrolipoyl)lysine <=> Enzyme N6-(lipoyl)lysine. Enzyme N6-(dihydrolipoyl)lysine + NAD+ <=> Enzyme N6-(lipoyl)lysine + NADH + H+ (R07618, EC 1.8.1.4). Catalysed by dihydrolipoyl dehydrogenase: MDS_1155, MDS_2262.
Step 7: Succinyl-CoA <=> Succinate. ATP + Succinate + CoA <=> ADP + Orthophosphate + Succinyl-CoA (R00405, EC 6.2.1.5). Catalysed by succinyl-CoA synthetase alpha subunit: MDS_2264; succinyl-CoA synthetase beta subunit: MDS_2263.
Step 8: Succinate <=> Fumarate. Quinone + Succinate <=> Hydroquinone + Fumarate (R02164, EC 1.3.5.1). Catalysed by succinate dehydrogenase flavoprotein subunit: MDS_2258; succinate dehydrogenase iron-sulfur subunit: MDS_2259; succinate dehydrogenase cytochrome b subunit: MDS_2256; succinate dehydrogenase membrane anchor subunit: MDS_2257.
Step 9: Fumarate <=> (S)-Malate. (S)-Malate <=> Fumarate + H2O (R01082, EC 4.2.1.2). Catalysed by fumarate hydratase, class I: MDS_3557; fumarate hydratase, class II: MDS_3157.
Step 10: (S)-Malate <=> Oxaloacetate. (S)-Malate + Quinone <=> Oxaloacetate + Hydroquinone (R00361, EC 1.1.5.4). Catalysed by malate dehydrogenase (quinone): MDS_3362, MDS_3979.

Valine/isoleucine biosynthesis, pyruvate => valine / 2-oxobutanoate => isoleucine (module M00019, complete in this genome)
Step 1: Pyruvate <=> (S)-2-Acetolactate. (S)-2-Acetolactate + CO2 <=> 2 Pyruvate (R00226, EC 2.2.1.6). Catalysed by acetolactate synthase I/II/III large subunit: MDS_3059, MDS_3870; acetolactate synthase I/III small subunit: MDS_3869.
Step 2: (S)-2-Acetolactate <=> 3-Hydroxy-3-methyl-2-oxobutanoic acid (R05071, EC 1.1.1.86). Catalysed by ketol-acid reductoisomerase: MDS_3867.
Step 3: 3-Hydroxy-3-methyl-2-oxobutanoic acid => (R)-2,3-Dihydroxy-3-methylbutanoate. (R)-2,3-Dihydroxy-3-methylbutanoate + NADP+ <=> 3-Hydroxy-3-methyl-2-oxobutanoic acid + NADPH + H+ (R04440, EC 1.1.1.86). Catalysed by ketol-acid reductoisomerase: MDS_3867.
- Alternative to steps 2-3: (S)-2-Acetolactate => (R)-2,3-Dihydroxy-3-methylbutanoate. (R)-2,3-Dihydroxy-3-methylbutanoate + NADP+ <=> (S)-2-Acetolactate + NADPH + H+ (R04439, EC 1.1.1.86). Catalysed by ketol-acid reductoisomerase: MDS_3867.
Step 4: (R)-2,3-Dihydroxy-3-methylbutanoate <=> 3-Methyl-2-oxobutanoic acid. (R)-2,3-Dihydroxy-3-methylbutanoate <=> 3-Methyl-2-oxobutanoic acid + H2O (R04441, EC 4.2.1.9). Catalysed by dihydroxy-acid dehydratase: MDS_4537.
Step 5: 3-Methyl-2-oxobutanoic acid <=> L-Valine. L-Valine + 2-Oxoglutarate <=> 3-Methyl-2-oxobutanoic acid + L-Glutamate (R01214, EC 2.6.1.42). Catalysed by branched-chain amino acid aminotransferase: MDS_0651.
Step 6: New starting compound: 2-Oxobutanoate <=> (S)-2-Aceto-2-hydroxybutanoate. Pyruvate + 2-Oxobutanoate <=> (S)-2-Aceto-2-hydroxybutanoate + CO2 (R08648, EC 2.2.1.6). Catalysed by acetolactate synthase I/II/III large subunit: MDS_3059, MDS_3870; acetolactate synthase I/III small subunit: MDS_3869.
